Organism: Escherichia coli K-12 MG1655
Source: ECMDB

Reactions of these enzymes among the pathway's metabolites
1. Dihydroxyacetone phosphate + Hydrogen Ion + NADPH => NADP + Glycerol 3-phosphate; enzyme: Glycerol-3-phosphate dehydrogenase [NAD(P)+] (gpsA)
2. DG(14:0/18:1(9Z)/0:0) + Hydrogen Ion + Cytidine triphosphate => CDP-DG(14:0/18:1(9Z)) + Pyrophosphate; enzyme: Phosphatidate cytidylyltransferase (cdsA)
3. CDP-DG(14:0/18:1(9Z)) + L-Serine => PS(14:0/18:1(9Z)) + Cytidine monophosphate + Hydrogen Ion; enzyme: CDP-diacylglycerol--serine O-phosphatidyltransferase (pssA)
4. PS(14:0/18:1(9Z)) + Hydrogen Ion => PE(14:0/18:1(9Z)) + Carbon dioxide; enzyme: Phosphatidylserine decarboxylase proenzyme (psd)
5. DG(19:1(9Z)/18:1(9Z)/0:0) + Hydrogen Ion + Cytidine triphosphate => Pyrophosphate + CDP-DG(19:1(9Z)/18:1(9Z)); enzyme: Phosphatidate cytidylyltransferase (cdsA)
6. CDP-DG(19:1(9Z)/18:1(9Z)) + Glycerol 3-phosphate => Hydrogen Ion + Cytidine monophosphate + PGP(18:1(9Z)/18:1(9Z)); enzyme: CDP-diacylglycerol--glycerol-3-phosphate 3-phosphatidyltransferase (pgsA)
7. PGP(18:1(9Z)/18:1(9Z)) + Water => Phosphate + PG(18:1(9Z)/18:1(9Z)); enzyme: Phosphatidylglycerophosphatase A (pgpA), Phosphatidylglycerophosphatase B (pgpB)

Proteins
1-acyl-sn-glycerol-3-phosphate acyltransferase (plsC, b3018, P26647); Acyl carrier protein (acpP, b1094, P0A6A8); CDP-diacylglycerol--glycerol-3-phosphate 3-phosphatidyltransferase (pgsA, b1912, P0ABF8); CDP-diacylglycerol--serine O-phosphatidyltransferase (pssA, b2585, P23830); Cardiolipin synthase C (clsC, b1046, P75919); Glycerol-3-phosphate acyltransferase (plsB, b4041, P0A7A7); Glycerol-3-phosphate dehydrogenase [NAD(P)+] (gpsA, b3608, P0A6S7); Phosphatidate cytidylyltransferase (cdsA, b0175, P0ABG1); Phosphatidylglycerophosphatase A (pgpA, b0418, P18200); Phosphatidylglycerophosphatase B (pgpB, b1278, P0A924); Phosphatidylserine decarboxylase proenzyme (psd, b4160, P0A8K1)

Metabolites
CDP-DG(14:0/18:1(9Z)); CDP-DG(19:0cycv8c/18:1(9Z)); CDP-DG(19:1(9Z)/18:1(9Z)); CL(19:0cycv8c/18:1(9Z)/14:0/18:1(9Z)); Carbon dioxide; Coenzyme A; Cytidine monophosphate; Cytidine triphosphate; DG(14:0/18:1(9Z)/0:0); DG(19:0cycv8c/18:1(9Z)/0:0); DG(19:1(9Z)/18:1(9Z)/0:0); Dihydroxyacetone phosphate; Ethanolamine; Glycerol 3-phosphate; Hydrogen ion; L-Serine; LPA(18:1(9Z)/0:0); NADP; NADPH; Octadecenoyl-CoA (N-C18:1CoA); PE(14:0/18:1(9Z)); PE(19:0cycv8c/14:0(3-OH)); PG(18:1(9Z)/18:1(9Z)); PG(19:0cycv8c/18:1(9Z)); PGP(18:1(9Z)/18:1(9Z)); PGP(19:0cycv8c/18:1(9Z)); PS(14:0/18:1(9Z)); PS(19:0cycv8c/14:0(3-OH)); PS(19:iso/18:1(9Z)); Phosphate; Pyrophosphate; Stearoyl-CoA; Water

Pathway: phospholipid biosynthesis (CL(19:0cycv8c/18:1(9Z)/14:0/18:1(9Z))) (PW001415)